One subsystem of AGORA2 Campylobacter jejuni subsp jejuni 2008 831, a genome-scale metabolic model of Campylobacter jejuni subsp jejuni 2008 831, version 2.01: 4 reactions and 3 genes.

1. biuret amidohydrolase
   Biuret + H2O <-> Allophanate + Ammonium  (cytosol)
   Genes: CJE161_RS06280 or WP_002851936.1

2. Biuret amidohydrolase
   Biuret + H2O + H+ <-> CO2 + Ammonium + Urea  (cytosol)
   Genes: CJE161_RS06280 or WP_002851936.1

3. 4-(Ethylamino)-2-hydroxy-6-(isopropylamino)-1,3,5-triazine ethylaminohydrolase
   H2O + H+ + Hydroxyatrazine <-> Ethylamine + N-Isopropylammelide  (cytosol)
   Genes: WP_002859104.1

4. 4-(Ethylamino)-2-hydroxy-6-(isopropylamino)-1,3,5-triazine ethylaminohydrolase
   2-Chloro-4-hydroxy-6-amino-1,3,5-triazine + H2O <-> Hydrochloric Acid + Ammelide  (cytosol)
   Genes: WP_002859104.1

Genes: CJE161_RS06280, WP_002851936.1, WP_002859104.1

Subsystem: Atrazine degradation